EMBL GEMs Lactobacillus paracasei ATCC 334: Glycerophospholipid metabolism
Organism: Lactobacillus paracasei ATCC 334
80 reactions and 10 genes.
The model file names no subsystems; reactions are grouped by the subsystem or pathway that their identifiers have in BiGG, VMH, KEGG or MetaCyc, so a group may be only a fragment of its pathway.

1. Acyl-(acyl carrier protein):phosphate acyltransferase (C12:0) (ACPPAT120)
   Dodecanoyl-ACP (n-C12:0ACP) + H+ + Phosphate => Acyl carrier protein + Dodecanoly-phosphate (n-C12:0)  (cytosol)
   Genes: YP_806830.1 or (YP_806829.1 and YP_806830.1)

2. Acyl-phosphate:glycerol-3-phosphate acyltransferase (C12:0) (APG3PAT120)
   Dodecanoly-phosphate (n-C12:0) + Glycerol 3-phosphate => 1-dodecanoyl-sn-glycerol 3-phosphate + H+ + Phosphate  (cytosol)
   Genes: YP_806627.1

3. 1-tetradecanoyl-sn-glycerol 3-phosphate O-acyltransferase (n-C12:0) (AGPAT120), EC 2.3.1.51
   1-dodecanoyl-sn-glycerol 3-phosphate + Dodecanoyl-ACP (n-C12:0ACP) => Acyl carrier protein + 1,2-didodecanoyl-sn-glycerol 3-phosphate  (cytosol)

4. CDP-diacylglycerol synthetase (n-C12:0) (DASYN120), EC 2.7.7.41
   CTP + H+ + 1,2-didodecanoyl-sn-glycerol 3-phosphate => CDP-1,2-didodecanoylglycerol + Diphosphate  (cytosol)
   Genes: YP_807936.1

5. Phosphatidylserine syntase (n-C12:0) (PSSA120), EC 2.7.8.8
   CDP-1,2-didodecanoylglycerol + L-Serine => CMP + H+ + Phosphatidylserine (didodecanoyl, n-C12:0)  (cytosol)

6. Phosphatidylserine decarboxylase (n-C12:0) (PSD120), EC 4.1.1.65
   H+ + Phosphatidylserine (didodecanoyl, n-C12:0) => CO2 + Phosphatidylethanolamine (didodecanoyl, n-C12:0)  (cytosol)

7. Phosphatidate phosphatase (n-C12:0) (PAPA120)
   H2O + 1,2-didodecanoyl-sn-glycerol 3-phosphate => 1,2-Diacyl-sn-glycerol (didodecanoyl, n-C12:0) + Phosphate  (cytosol)

8. Diacylglycerol kinase (n-C12:0) (DAGK120)
   1,2-Diacyl-sn-glycerol (didodecanoyl, n-C12:0) + ATP => ADP + H+ + 1,2-didodecanoyl-sn-glycerol 3-phosphate  (cytosol)
   Genes: YP_806296.1

9. Acyl-(acyl carrier protein):phosphate acyltransferase (C14:0) (ACPPAT140)
   H+ + Myristoyl-ACP (n-C14:0ACP) + Phosphate => Acyl carrier protein + Tetradecanoyl-phosphate (n-C14:0)  (cytosol)
   Genes: YP_806830.1 or (YP_806829.1 and YP_806830.1)

10. Acyl-phosphate:glycerol-3-phosphate acyltransferase (C14:0) (APG3PAT140)
   Glycerol 3-phosphate + Tetradecanoyl-phosphate (n-C14:0) => 1-tetradecanoyl-sn-glycerol 3-phosphate + H+ + Phosphate  (cytosol)
   Genes: YP_806627.1

11. 1-tetradecanoyl-sn-glycerol 3-phosphate O-acyltransferase (n-C14:0) (AGPAT140), EC 2.3.1.51
   1-tetradecanoyl-sn-glycerol 3-phosphate + Myristoyl-ACP (n-C14:0ACP) => Acyl carrier protein + 1,2-ditetradecanoyl-sn-glycerol 3-phosphate  (cytosol)

12. CDP-diacylglycerol synthetase (n-C14:0) (DASYN140), EC 2.7.7.41
   CTP + H+ + 1,2-ditetradecanoyl-sn-glycerol 3-phosphate => CDP-1,2-ditetradecanoylglycerol + Diphosphate  (cytosol)
   Genes: YP_807936.1

13. Phosphatidylserine syntase (n-C14:0) (PSSA140)
   CDP-1,2-ditetradecanoylglycerol + L-Serine => CMP + H+ + Phosphatidylserine (ditetradecanoyl, n-C14:0)  (cytosol)

14. Phosphatidylserine decarboxylase (n-C14:0) (PSD140)
   H+ + Phosphatidylserine (ditetradecanoyl, n-C14:0) => CO2 + Phosphatidylethanolamine (ditetradecanoyl, n-C14:0)  (cytosol)

15. Phosphatidate phosphatase (n-C14:0) (PAPA140)
   H2O + 1,2-ditetradecanoyl-sn-glycerol 3-phosphate => 1,2-Diacyl-sn-glycerol (ditetradecanoyl, n-C14:0) + Phosphate  (cytosol)

16. Diacylglycerol kinase (n-C14:0) (DAGK140)
   1,2-Diacyl-sn-glycerol (ditetradecanoyl, n-C14:0) + ATP => ADP + H+ + 1,2-ditetradecanoyl-sn-glycerol 3-phosphate  (cytosol)
   Genes: YP_806296.1

17. Acyl-(acyl carrier protein):phosphate acyltransferase (C14:1) (ACPPAT141)
   H+ + Phosphate + Cis-tetradec-7-enoyl-[acyl-carrier protein] (n-C14:1) => Acyl carrier protein + Tetradecanoyl-phosphate (n-C14:1)  (cytosol)
   Genes: YP_806830.1 or (YP_806829.1 and YP_806830.1)

18. Acylphosphatase (C14:1) (APH141)
   H2O + Tetradecanoyl-phosphate (n-C14:1) => 2 H+ + Phosphate + Tetradecenoate (n-C14:1)  (cytosol)

19. 2-acyl-glycerophospho-ethanolamine acyltransferase (n-C14:1) (2AGPEAT141)
   2-Acyl-sn-glycero-3-phosphoethanolamine (n-C14:1) + ATP + Tetradecenoate (n-C14:1) => AMP + Phosphatidylethanolamine (ditetradec-7-enoyl, n-C14:1) + Diphosphate  (cytosol)

20. Acyl-(acyl carrier protein):phosphate acyltransferase (C16:0) (ACPPAT160)
   H+ + Palmitoyl-ACP (n-C16:0ACP) + Phosphate => Acyl carrier protein + Hexadecanoyl-phosphate (n-C16:0)  (cytosol)
   Genes: YP_806830.1 or (YP_806829.1 and YP_806830.1)

21. Acyl-phosphate:glycerol-3-phosphate acyltransferase (C16:0) (APG3PAT160)
   Glycerol 3-phosphate + Hexadecanoyl-phosphate (n-C16:0) => 1-hexadecanoyl-sn-glycerol 3-phosphate + H+ + Phosphate  (cytosol)
   Genes: YP_806627.1

22. 1-hexadecanoyl-sn-glycerol 3-phosphate O-acyltransferase (n-C16:0) (AGPAT160), EC 2.3.1.51
   1-hexadecanoyl-sn-glycerol 3-phosphate + Palmitoyl-ACP (n-C16:0ACP) => Acyl carrier protein + 1,2-dihexadecanoyl-sn-glycerol 3-phosphate  (cytosol)

23. CDP-diacylglycerol synthetase (n-C16:0) (DASYN160), EC 2.7.7.41
   CTP + H+ + 1,2-dihexadecanoyl-sn-glycerol 3-phosphate => CDP-1,2-dihexadecanoylglycerol + Diphosphate  (cytosol)
   Genes: YP_807936.1

24. Phosphatidylserine syntase (n-C16:0) (PSSA160), EC 2.7.8.8
   CDP-1,2-dihexadecanoylglycerol + L-Serine => CMP + H+ + Phosphatidylserine (dihexadecanoyl, n-C16:0)  (cytosol)

25. Phosphatidylserine decarboxylase (n-C16:0) (PSD160), EC 4.1.1.65
   H+ + Phosphatidylserine (dihexadecanoyl, n-C16:0) => CO2 + Phosphatidylethanolamine (dihexadecanoyl, n-C16:0)  (cytosol)

26. Phosphatidate phosphatase (n-C16:0) (PAPA160), EC 3.1.3.4
   H2O + 1,2-dihexadecanoyl-sn-glycerol 3-phosphate => 1,2-Diacyl-sn-glycerol (dihexadecanoyl, n-C16:0) + Phosphate  (cytosol)

27. Diacylglycerol kinase (n-C16:0) (DAGK160), EC 2.7.1.107
   1,2-Diacyl-sn-glycerol (dihexadecanoyl, n-C16:0) + ATP => ADP + H+ + 1,2-dihexadecanoyl-sn-glycerol 3-phosphate  (cytosol)
   Genes: YP_806296.1

28. Acyl-(acyl carrier protein):phosphate acyltransferase (C16:1) (ACPPAT161)
   H+ + Cis-hexadec-9-enoyl-[acyl-carrier protein] (n-C16:1) + Phosphate => Acyl carrier protein + Hexadecanoyl-phosphate (n-C16:1)  (cytosol)
   Genes: YP_806830.1 or (YP_806829.1 and YP_806830.1)

29. Acyl-phosphate:glycerol-3-phosphate acyltransferase (C16:1) (APG3PAT161)
   Glycerol 3-phosphate + Hexadecanoyl-phosphate (n-C16:1) => 1-hexadec-9-enoyl-sn-glycerol 3-phosphate + H+ + Phosphate  (cytosol)
   Genes: YP_806627.1

30. 1-hexadec-7-enoyl-sn-glycerol 3-phosphate O-acyltransferase (n-C16:1) (AGPAT161), EC 2.3.1.51
   1-hexadec-9-enoyl-sn-glycerol 3-phosphate + Cis-hexadec-9-enoyl-[acyl-carrier protein] (n-C16:1) => Acyl carrier protein + 1,2-dihexadec-9-enoyl-sn-glycerol 3-phosphate  (cytosol)

31. Acyl-(acyl carrier protein):phosphate acyltransferase (C18:0) (ACPPAT180)
   H+ + Octadecanoyl-ACP (n-C18:0ACP) + Phosphate => Acyl carrier protein + Octadecanoyl-phosphate (n-C18:0)  (cytosol)
   Genes: YP_806830.1 or (YP_806829.1 and YP_806830.1)

32. Acyl-phosphate:glycerol-3-phosphate acyltransferase (C18:0) (APG3PAT180)
   Glycerol 3-phosphate + Octadecanoyl-phosphate (n-C18:0) => 1-octadecanoyl-sn-glycerol 3-phosphate + H+ + Phosphate  (cytosol)
   Genes: YP_806627.1

33. 1-octadecanoyl-sn-glycerol 3-phosphate O-acyltransferase (n-C18:0) (AGPAT180), EC 2.3.1.51
   1-octadecanoyl-sn-glycerol 3-phosphate + Octadecanoyl-ACP (n-C18:0ACP) => Acyl carrier protein + 1,2-dioctadecanoyl-sn-glycerol 3-phosphate  (cytosol)

34. CDP-diacylglycerol synthetase (n-C18:0) (DASYN180), EC 2.7.7.41
   CTP + H+ + 1,2-dioctadecanoyl-sn-glycerol 3-phosphate => CDP-1,2-dioctadecanoylglycerol + Diphosphate  (cytosol)
   Genes: YP_807936.1

35. Phosphatidylserine syntase (n-C18:0) (PSSA180), EC 2.7.8.8
   CDP-1,2-dioctadecanoylglycerol + L-Serine => CMP + H+ + Phosphatidylserine (dioctadecanoyl, n-C18:0)  (cytosol)

36. Phosphatidylserine decarboxylase (n-C18:0) (PSD180), EC 4.1.1.65
   H+ + Phosphatidylserine (dioctadecanoyl, n-C18:0) => CO2 + Phosphatidylethanolamine (dioctadecanoyl, n-C18:0)  (cytosol)

37. Phosphatidate phosphatase (n-C18:0) (PAPA180)
   H2O + 1,2-dioctadecanoyl-sn-glycerol 3-phosphate => 1,2-Diacyl-sn-glycerol (dioctadecanoyl, n-C18:0) + Phosphate  (cytosol)

38. Diacylglycerol kinase (n-C18:0) (DAGK180)
   1,2-Diacyl-sn-glycerol (dioctadecanoyl, n-C18:0) + ATP => ADP + H+ + 1,2-dioctadecanoyl-sn-glycerol 3-phosphate  (cytosol)
   Genes: YP_806296.1

39. Acyl-(acyl carrier protein):phosphate acyltransferase (C18:1) (ACPPAT181)
   H+ + Cis-octadec-11-enoyl-[acyl-carrier protein] (n-C18:1) + Phosphate => Acyl carrier protein + Octadecanoyl-phosphate (n-C18:1)  (cytosol)
   Genes: YP_806830.1 or (YP_806829.1 and YP_806830.1)

40. Acyl-phosphate:glycerol-3-phosphate acyltransferase (C18:1) (APG3PAT181)
   Glycerol 3-phosphate + Octadecanoyl-phosphate (n-C18:1) => 1-octadec-11-enoyl-sn-glycerol 3-phosphate + H+ + Phosphate  (cytosol)
   Genes: YP_806627.1

41. 1-octadec-7-enoyl-sn-glycerol 3-phosphate O-acyltransferase (n-C18:1) (AGPAT181), EC 2.3.1.51
   1-octadec-11-enoyl-sn-glycerol 3-phosphate + Cis-octadec-11-enoyl-[acyl-carrier protein] (n-C18:1) => Acyl carrier protein + 1,2-dioctadec-11-enoyl-sn-glycerol 3-phosphate  (cytosol)

42. CDP-diacylglycerol synthetase (n-C18:1) (DASYN181), EC 2.7.7.41
   CTP + H+ + 1,2-dioctadec-11-enoyl-sn-glycerol 3-phosphate => CDP-1,2-dioctadec-11-enoylglycerol + Diphosphate  (cytosol)
   Genes: YP_807936.1

43. Phosphatidylserine syntase (n-C18:1) (PSSA181), EC 2.7.8.8
   CDP-1,2-dioctadec-11-enoylglycerol + L-Serine => CMP + H+ + Phosphatidylserine (dioctadec-11-enoyl, n-C18:1)  (cytosol)

44. Phosphatidylserine decarboxylase (n-C18:1) (PSD181), EC 4.1.1.65
   H+ + Phosphatidylserine (dioctadec-11-enoyl, n-C18:1) => CO2 + Phosphatidylethanolamine (dioctadec-11-enoyl, n-C18:1)  (cytosol)

45. Phosphatidate phosphatase (n-C18:1) (PAPA181)
   H2O + 1,2-dioctadec-11-enoyl-sn-glycerol 3-phosphate => 1,2-Diacyl-sn-glycerol (dioctadec-11-enoyl, n-C18:1) + Phosphate  (cytosol)

46. Diacylglycerol kinase (n-C18:1) (DAGK181)
   1,2-Diacyl-sn-glycerol (dioctadec-11-enoyl, n-C18:1) + ATP => ADP + H+ + 1,2-dioctadec-11-enoyl-sn-glycerol 3-phosphate  (cytosol)
   Genes: YP_806296.1

47. Diacylglycerol kinase (n-C16:1) (DAGK161)
   1,2-Diacyl-sn-glycerol (dihexadec-9-enoyl, n-C16:1) + ATP => ADP + H+ + 1,2-dihexadec-9-enoyl-sn-glycerol 3-phosphate  (cytosol)
   Genes: YP_806296.1

48. Lysophospholipase L2 (2-acylglycerophosphotidate, n-C12:0) (LPLIPAL2A120), EC 3.1.1.5
   2-dodecanoyl-sn-glycerol 3-phosphate + H2O => Dodecanoate (n-C12:0) + Glycerol 3-phosphate + 2 H+  (cytosol)

49. Glycerol-3-phosphate acyltransferase (C12:0) (G3PAT120), EC 2.3.1.15
   Dodecanoyl-ACP (n-C12:0ACP) + Glycerol 3-phosphate => 1-dodecanoyl-sn-glycerol 3-phosphate + Acyl carrier protein  (cytosol)
   Genes: YP_806830.1

50. Glycerol-3-phosphate acyltransferase (C14:0) (G3PAT140), EC 2.3.1.15
   Glycerol 3-phosphate + Myristoyl-ACP (n-C14:0ACP) => 1-tetradecanoyl-sn-glycerol 3-phosphate + Acyl carrier protein  (cytosol)
   Genes: YP_806830.1

51. Glycerol-3-phosphate acyltransferase (C16:0) (G3PAT160), EC 2.3.1.15
   Glycerol 3-phosphate + Palmitoyl-ACP (n-C16:0ACP) => 1-hexadecanoyl-sn-glycerol 3-phosphate + Acyl carrier protein  (cytosol)
   Genes: YP_806627.1 or YP_806830.1

52. Glycerol-3-phosphate acyltransferase (C16:1) (G3PAT161), EC 2.3.1.15
   Glycerol 3-phosphate + Cis-hexadec-9-enoyl-[acyl-carrier protein] (n-C16:1) => 1-hexadec-9-enoyl-sn-glycerol 3-phosphate + Acyl carrier protein  (cytosol)
   Genes: YP_806627.1 or YP_806830.1

53. Glycerol-3-phosphate acyltransferase (C18:0) (G3PAT180), EC 2.3.1.15
   Glycerol 3-phosphate + Octadecanoyl-ACP (n-C18:0ACP) => 1-octadecanoyl-sn-glycerol 3-phosphate + Acyl carrier protein  (cytosol)
   Genes: YP_806627.1 or YP_806830.1

54. Glycerol-3-phosphate acyltransferase (C18:1) (G3PAT181), EC 2.3.1.15
   Glycerol 3-phosphate + Cis-octadec-11-enoyl-[acyl-carrier protein] (n-C18:1) => 1-octadec-11-enoyl-sn-glycerol 3-phosphate + Acyl carrier protein  (cytosol)
   Genes: YP_806627.1 or YP_806830.1

55. Glycerol-3-phosphate dehydrogenase (NAD) (G3PD1), EC 1.1.1.94
   Glycerol 3-phosphate + Nicotinamide adenine dinucleotide <=> Dihydroxyacetone phosphate + H+ + Nicotinamide adenine dinucleotide - reduced  (cytosol)
   Genes: YP_806188.1

56. Glycerol 3 phosphate dehydrogenase  menaquinone 7 (G3PD4)
   Glycerol 3-phosphate + Menaquinone 7 => Dihydroxyacetone phosphate + Menaquinol 7  (cytosol)
   Genes: YP_805944.1

57. Lysophospholipase L2 (2-acylglycerophosphotidate, n-C14:0) (LPLIPAL2A140), EC 3.1.1.5
   2-tetradecanoyl-sn-glycerol 3-phosphate + H2O => Glycerol 3-phosphate + 2 H+ + Tetradecanoate (n-C14:0)  (cytosol)

58. Lysophospholipase L2 (2-acylglycerophosphotidate, n-C16:0) (LPLIPAL2A160), EC 3.1.1.5
   2-hexadecanoyl-sn-glycerol 3-phosphate + H2O => Glycerol 3-phosphate + 2 H+ + Hexadecanoate (n-C16:0)  (cytosol)

59. Lysophospholipase L2 (2-acylglycerophosphotidate, n-C16:1) (LPLIPAL2A161)
   2-hexadec-9-enoyl-sn-glycerol 3-phosphate + H2O => Glycerol 3-phosphate + 2 H+ + Hexadecenoate (n-C16:1)  (cytosol)

60. Lysophospholipase L2 (2-acylglycerophosphotidate, n-C18:0) (LPLIPAL2A180), EC 3.1.1.5
   2-octadecanoyl-sn-glycerol 3-phosphate + H2O => Glycerol 3-phosphate + 2 H+ + Octadecanoate (n-C18:0)  (cytosol)

61. Lysophospholipase L2 (2-acylglycerophosphotidate, n-C18:1) (LPLIPAL2A181)
   2-octadec-11-enoyl-sn-glycerol 3-phosphate + H2O => Glycerol 3-phosphate + 2 H+ + Octadecenoate (n-C18:1)  (cytosol)

62. Lysophospholipase L2 (2-acylglycerophosphoethanolamine, n-C12:0) (LPLIPAL2E120)
   2-Acyl-sn-glycero-3-phosphoethanolamine (n-C12:0) + H2O => Dodecanoate (n-C12:0) + Sn-Glycero-3-phosphoethanolamine + H+  (cytosol)

63. Glycerophosphodiester phosphodiesterase (Glycerophosphoethanolamine) (GPDDA2), EC 3.1.4.46
   Sn-Glycero-3-phosphoethanolamine + H2O => Ethanolamine + Glycerol 3-phosphate + H+  (cytosol)
   Genes: YP_806092.1 or YP_806947.1 or YP_807916.1

64. Lysophospholipase L2 (2-acylglycerophosphoethanolamine, n-C14:0) (LPLIPAL2E140)
   2-Acyl-sn-glycero-3-phosphoethanolamine (n-C14:0) + H2O => Sn-Glycero-3-phosphoethanolamine + H+ + Tetradecanoate (n-C14:0)  (cytosol)

65. Lysophospholipase L2 (2-acylglycerophosphoethanolamine, n-C16:0) (LPLIPAL2E160), EC 3.1.1.5
   2-Acyl-sn-glycero-3-phosphoethanolamine (n-C16:0) + H2O => Sn-Glycero-3-phosphoethanolamine + H+ + Hexadecanoate (n-C16:0)  (cytosol)

66. Lysophospholipase L2 (2-acylglycerophosphoethanolamine, n-C18:0) (LPLIPAL2E180), EC 3.1.1.5
   2-Acyl-sn-glycero-3-phosphoethanolamine (n-C18:0) + H2O => Sn-Glycero-3-phosphoethanolamine + H+ + Octadecanoate (n-C18:0)  (cytosol)

67. Lysophospholipase L2 (2-acylglycerophosphoethanolamine, n-C18:1) (LPLIPAL2E181)
   2-Acyl-sn-glycero-3-phosphoethanolamine (n-C18:1) + H2O => Sn-Glycero-3-phosphoethanolamine + H+ + Octadecenoate (n-C18:1)  (cytosol)

68. Phosphatidate phosphatase (periplasmic, n-C16:1) (PAPA161pp)
   H2O + 1,2-dihexadec-9-enoyl-sn-glycerol 3-phosphate => 1,2-Diacyl-sn-glycerol (dihexadec-9-enoyl, n-C16:1) + Phosphate  (periplasm)

69. Phospholipase A1 (phosphatidate, n-C12:0) (periplasm) (PLIPA1A120pp), EC 3.1.1.32
   H2O + 1,2-didodecanoyl-sn-glycerol 3-phosphate => 2-dodecanoyl-sn-glycerol 3-phosphate + Dodecanoate (n-C12:0)  (periplasm)

70. Phospholipase A1 (phosphatidate, n-C14:0) (periplasm) (PLIPA1A140pp), EC 3.1.1.32
   H2O + 1,2-ditetradecanoyl-sn-glycerol 3-phosphate => 2-tetradecanoyl-sn-glycerol 3-phosphate + Tetradecanoate (n-C14:0)  (periplasm)

71. Phospholipase A1 (phosphatidate, n-C16:0) (periplasm) (PLIPA1A160pp), EC 3.1.1.32
   H2O + 1,2-dihexadecanoyl-sn-glycerol 3-phosphate => 2-hexadecanoyl-sn-glycerol 3-phosphate + Hexadecanoate (n-C16:0)  (periplasm)

72. Phospholipase A1 (phosphatidate, n-C16:1) (periplasm) (PLIPA1A161pp)
   H2O + 1,2-dihexadec-9-enoyl-sn-glycerol 3-phosphate => 2-hexadec-9-enoyl-sn-glycerol 3-phosphate + Hexadecenoate (n-C16:1)  (periplasm)

73. Phospholipase A1 (phosphatidate, n-C18:0) (periplasm) (PLIPA1A180pp), EC 3.1.1.32
   H2O + 1,2-dioctadecanoyl-sn-glycerol 3-phosphate => 2-octadecanoyl-sn-glycerol 3-phosphate + Octadecanoate (n-C18:0)  (periplasm)

74. Phospholipase A1 (phosphatidate, n-C18:1) (periplasm) (PLIPA1A181pp)
   H2O + 1,2-dioctadec-11-enoyl-sn-glycerol 3-phosphate => 2-octadec-11-enoyl-sn-glycerol 3-phosphate + Octadecenoate (n-C18:1)  (periplasm)

75. Phospholipase A1 (phosphatidylethanolamine, n-C12:0) (periplasm) (PLIPA1E120pp)
   H2O + Phosphatidylethanolamine (didodecanoyl, n-C12:0) => 2-Acyl-sn-glycero-3-phosphoethanolamine (n-C12:0) + Dodecanoate (n-C12:0) + H+  (periplasm)

76. Phospholipase A1 (phosphatidylethanolamine, n-C14:0) (periplasm) (PLIPA1E140pp)
   H2O + Phosphatidylethanolamine (ditetradecanoyl, n-C14:0) => 2-Acyl-sn-glycero-3-phosphoethanolamine (n-C14:0) + H+ + Tetradecanoate (n-C14:0)  (periplasm)

77. Phospholipase A1 (phosphatidylethanolamine, n-C14:1) (periplasm) (PLIPA1E141pp)
   H2O + Phosphatidylethanolamine (ditetradec-7-enoyl, n-C14:1) => 2-Acyl-sn-glycero-3-phosphoethanolamine (n-C14:1) + H+ + Tetradecenoate (n-C14:1)  (periplasm)

78. Phospholipase A1 (phosphatidylethanolamine, n-C16:0) (periplasm) (PLIPA1E160pp), EC 3.1.1.32
   H2O + Phosphatidylethanolamine (dihexadecanoyl, n-C16:0) => 2-Acyl-sn-glycero-3-phosphoethanolamine (n-C16:0) + H+ + Hexadecanoate (n-C16:0)  (periplasm)

79. Phospholipase A1 (phosphatidylethanolamine, n-C18:0) (periplasm) (PLIPA1E180pp), EC 3.1.1.32
   H2O + Phosphatidylethanolamine (dioctadecanoyl, n-C18:0) => 2-Acyl-sn-glycero-3-phosphoethanolamine (n-C18:0) + H+ + Octadecanoate (n-C18:0)  (periplasm)

80. Phospholipase A1 (phosphatidylethanolamine, n-C18:1) (periplasm) (PLIPA1E181pp)
   H2O + Phosphatidylethanolamine (dioctadec-11-enoyl, n-C18:1) => 2-Acyl-sn-glycero-3-phosphoethanolamine (n-C18:1) + H+ + Octadecenoate (n-C18:1)  (periplasm)